Terpenoid backbone biosynthesis in Corynebacterium resistens DSM 45100
Subsystem of KBase model GCF_000177535.2, a genome-scale metabolic model of Corynebacterium resistens DSM 45100. It holds 12 reactions and 7 genes.
The model file names no subsystems; reactions are grouped by the subsystem or pathway that their identifiers have in BiGG, VMH, KEGG or MetaCyc, so a group may be only a fragment of its pathway.

1. dimethyallyl diphosphate:NADP+ oxidoreductase (rxn04996_c0), EC 1.17.1.2
   NADPH + H+ + 1-Hydroxy-2-methyl-2-butenyl 4-diphosphate => H2O + NADP + DMAPP  (cytosol)
   Genes: CRES_RS08190
   KEGG R07219

2. Dimethylallyl-diphosphate:isopentenyl-diphosphate (rxn01213_c0), EC 2.5.1.1
   Isopentenyldiphosphate + DMAPP => PPi + H+ + Geranyldiphosphate  (cytosol)
   Genes: CRES_RS04010
   KEGG R01658

3. Geranyl-diphosphate:isopentenyl-diphosphate geranyltrans-transferase (rxn01466_c0), EC 2.5.1.10
   Isopentenyldiphosphate + Geranyldiphosphate => PPi + H+ + Farnesyldiphosphate  (cytosol)
   Genes: CRES_RS09900 or CRES_RS04010
   KEGG R02003

4. trans,trans-Farnesyl-diphosphate:isopentenyl-diphosphate farnesyltranstransferase (rxn01486_c0), EC 2.5.1.29
   Isopentenyldiphosphate + Farnesyldiphosphate => PPi + H+ + Geranylgeranyl diphosphate  (cytosol)
   Genes: CRES_RS09900 or CRES_RS04010
   KEGG R02061

5. Undecaprenyl diphosphate synthase (rxn09345_c0), EC 2.5.1.31
   8 Isopentenyldiphosphate + Farnesyldiphosphate => 8 PPi + 8 H+ + Bactoprenyl diphosphate  (cytosol)

6. 1-Deoxy-D-xylulose-5-phosphate isomeroreductase (rxn03958_c0), EC 1.1.1.267
   NADP + 2-C-methyl-D-erythritol4-phosphate <=> NADPH + H+ + 1-deoxy-D-xylulose5-phosphate  (cytosol)
   Genes: CRES_RS06480
   KEGG R05688

7. 1-hydroxy-2-methyl-2-(E)-butenyl 4-diphosphate reductase (dmpp) (rxn08352_c0), EC 1.17.1.2
   NADH + H+ + 1-Hydroxy-2-methyl-2-butenyl 4-diphosphate => H2O + NAD + DMAPP  (cytosol)
   Genes: CRES_RS08190
   KEGG R08210

8. isopentenyl-diphosphate:NAD+ oxidoreductase (rxn08756_c0), EC 1.17.1.2
   NADH + H+ + 1-Hydroxy-2-methyl-2-butenyl 4-diphosphate => H2O + NAD + Isopentenyldiphosphate  (cytosol)
   Genes: CRES_RS08190
   KEGG R08209

9. CTP: 2-C-Methyl-D-erythritol 4-phosphate cytidylyltransferase (rxn03907_c0), EC 2.7.7.60
   CTP + 2-C-methyl-D-erythritol4-phosphate <=> PPi + 4--cytidine5-diphospho-2-C-methyl-D-erythritol  (cytosol)
   Genes: CRES_RS01130
   KEGG R05633

10. ATP:4-(Cytidine 5'-diphospho)-2-C-methyl-D-erythritol 2-phosphotransferase (rxn03908_c0), EC 2.7.1.148
   ATP + 4--cytidine5-diphospho-2-C-methyl-D-erythritol <=> ADP + H+ + 2-phospho-4--cytidine5-diphospho-2-C-methyl-D-erythritol  (cytosol)
   Genes: CRES_RS08495
   KEGG R05634

11. 2-Phospho-4-(cytidine 5'-diphospho)-2-C-methyl-D-erythritol CMP-lyase (cyclizing) (rxn03910_c0), EC 4.6.1.12
   2-phospho-4--cytidine5-diphospho-2-C-methyl-D-erythritol <=> CMP + 2-C-methyl-D-erythritol2-4-cyclodiphosphate  (cytosol)
   Genes: CRES_RS01135
   KEGG R05637

12. isopentenyl-diphosphate:NAD(P)+ oxidoreductase (rxn04113_c0), EC 1.17.1.2
   NADPH + H+ + 1-Hydroxy-2-methyl-2-butenyl 4-diphosphate => H2O + NADP + Isopentenyldiphosphate  (cytosol)
   Genes: CRES_RS08190
   KEGG R05884

Genes: CRES_RS08190, CRES_RS09900, CRES_RS04010, CRES_RS06480, CRES_RS01135, CRES_RS08495, CRES_RS01130